One subsystem of AGORA2 Enterococcus faecalis M7, a genome-scale metabolic model of Enterococcus faecalis M7, version 2.01: 174 reactions and 58 genes (part 2 of 2).

90. isotetradecanoyl-glycerol-3-phosphate O-acyltransferase, EC 2.3.1.15
   Glycerol 3-phosphate + H+ + fa1coa,Iso-C14:0 CoA Isotetradecanoyl-CoA => 1-isotetradecanoyl-sn-glycerol 3-phosphate (12-methyl-tridecanoyl, iso-C14) + CoA  (cytosol)
   Genes: WP_002360243.1 or (EFM7_RS04055 and EFM7_RS12630)

91. isotetradecanoyl-1-acylglycerol-3-phosphate O-acyltransferase, EC 2.3.1.51
   1-isotetradecanoyl-sn-glycerol 3-phosphate (12-methyl-tridecanoyl, iso-C14) + fa1coa,Iso-C14:0 CoA Isotetradecanoyl-CoA => CoA + H+ + 1,2-diisotetradecanoyl-sn-glycerol 3-phosphate (12-methyl-tridecanoyl, iso-C14)  (cytosol)
   Genes: WP_002356461.1 or EFM7_RS05505

92. isotetradecanoyl-phosphatidate cytidylyltransferase, EC 2.7.7.41
   CTP + H+ + 1,2-diisotetradecanoyl-sn-glycerol 3-phosphate (12-methyl-tridecanoyl, iso-C14) => CDP-1,2-diisotetradecanoylglycerol (12-methyl-tridecanoyl, iso-C14) + Diphosphate  (cytosol)
   Genes: WP_002359680.1 or EFM7_RS14080

93. isotetradecanoyl-CDPdiacylglycerolsn-glycerol-3-phosphate 3-phosphatidyltransferase, EC 2.7.8.5
   CDP-1,2-diisotetradecanoylglycerol (12-methyl-tridecanoyl, iso-C14) + Glycerol 3-phosphate => CMP + H+ + Phosphatidylglycerophosphate (12-methyltridecanoyl, iso-C14)  (cytosol)
   Genes: EFM7_RS04235 or WP_002365382.1

94. isotetradecanoyl-Phosphatidylglycerophosphate phosphohydrolase, EC 3.1.3.27
   H2O + Phosphatidylglycerophosphate (12-methyltridecanoyl, iso-C14) => Phosphatidylglycerol (12-methyltridecanoyl, iso-C14) + phosphate  (cytosol)
   Genes: WP_010710809.1

95. isopentadecanoyl-glycerol-3-phosphate O-acyltransferase, EC 2.3.1.15
   Glycerol 3-phosphate + H+ + fa3coa,Iso-C15:0 CoA Isopentadecanoyl-CoA => 1-isopentadecanoyl-sn-glycerol 3-phosphate (13-methyl-tetradecanoyl, iso-C15) + CoA  (cytosol)
   Genes: WP_002360243.1 or (EFM7_RS12630 and EFM7_RS04055)

96. isopentadecanoyl-1-acylglycerol-3-phosphate O-acyltransferase, EC 2.3.1.51
   1-isopentadecanoyl-sn-glycerol 3-phosphate (13-methyl-tetradecanoyl, iso-C15) + fa3coa,Iso-C15:0 CoA Isopentadecanoyl-CoA => CoA + H+ + 1,2-diisopentadecanoyl-sn-glycerol 3-phosphate (13-methyl-tetradecanoyl, iso-C15)  (cytosol)
   Genes: EFM7_RS05505 or WP_002356461.1

97. isopentadecanoyl-phosphatidate cytidylyltransferase, EC 2.7.7.41
   CTP + H+ + 1,2-diisopentadecanoyl-sn-glycerol 3-phosphate (13-methyl-tetradecanoyl, iso-C15) => CDP-1,2-diisopentadecanoylglycerol (13-methyl-tetradecanoyl, iso-C15) + Diphosphate  (cytosol)
   Genes: WP_002359680.1 or EFM7_RS14080

98. isopentadecanoyl-CDPdiacylglycerolsn-glycerol-3-phosphate 3-phosphatidyltransferase, EC 2.7.8.5
   CDP-1,2-diisopentadecanoylglycerol (13-methyl-tetradecanoyl, iso-C15) + Glycerol 3-phosphate => CMP + H+ + Phosphatidylglycerophosphate (13-methyltetradecanoyl, iso-C15)  (cytosol)
   Genes: EFM7_RS04235 or WP_002365382.1

99. isopentadecanoyl-Phosphatidylglycerophosphate phosphohydrolase, EC 3.1.3.27
   H2O + Phosphatidylglycerophosphate (13-methyltetradecanoyl, iso-C15) => Phosphatidylglycerol (13-methyltetradecanoyl, iso-C15) + phosphate  (cytosol)
   Genes: WP_010710809.1

100. isohexadecanoyl-glycerol-3-phosphate O-acyltransferase, EC 2.3.1.15
   Glycerol 3-phosphate + H+ + fa6coa,Iso-C16:0 CoA Isohexadecanoyl-CoA => 1-isohexadecanoyl-sn-glycerol 3-phosphate (14-methyl-pentadecanoyl, iso-C16) + CoA  (cytosol)
   Genes: WP_002360243.1 or (EFM7_RS04055 and EFM7_RS12630)

101. isohexadecanoyl-1-acylglycerol-3-phosphate O-acyltransferase, EC 2.3.1.51
   1-isohexadecanoyl-sn-glycerol 3-phosphate (14-methyl-pentadecanoyl, iso-C16) + fa6coa,Iso-C16:0 CoA Isohexadecanoyl-CoA => CoA + H+ + 1,2-diisohexadecanoyl-sn-glycerol 3-phosphate (14-methyl-pentadecanoyl, iso-C16)  (cytosol)
   Genes: EFM7_RS05505 or WP_002356461.1

102. isohexadecanoyl-phosphatidate cytidylyltransferase, EC 2.7.7.41
   CTP + H+ + 1,2-diisohexadecanoyl-sn-glycerol 3-phosphate (14-methyl-pentadecanoyl, iso-C16) => CDP-1,2-diisohexadecanoylglycerol (14-methyl-pentadecanoyl, iso-C16) + Diphosphate  (cytosol)
   Genes: EFM7_RS14080 or WP_002359680.1

103. isohexadecanoyl-CDPdiacylglycerolsn-glycerol-3-phosphate 3-phosphatidyltransferase, EC 2.7.8.5
   CDP-1,2-diisohexadecanoylglycerol (14-methyl-pentadecanoyl, iso-C16) + Glycerol 3-phosphate => CMP + H+ + Phosphatidylglycerophosphate (14-methylpentadecanoyl, iso-C16)  (cytosol)
   Genes: WP_002365382.1 or EFM7_RS04235

104. isohexadecanoyl-Phosphatidylglycerophosphate phosphohydrolase, EC 3.1.3.27
   H2O + Phosphatidylglycerophosphate (14-methylpentadecanoyl, iso-C16) => Phosphatidylglycerol (14-methylpentadecanoyl, iso-C16) + phosphate  (cytosol)
   Genes: WP_010710809.1

105. isoheptadecanoyl-glycerol-3-phosphate O-acyltransferase, EC 2.3.1.15
   Glycerol 3-phosphate + fa11coa, Iso-C17:0 CoA Isoheptadecanoyl-CoA => 1-isoheptadecanoyl-sn-glycerol 3-phosphate (15-methyl-hexadecanoyl, iso-C17) + CoA  (cytosol)
   Genes: WP_002360243.1 or (EFM7_RS04055 and EFM7_RS12630)

106. isoheptadecanoyl-1-acylglycerol-3-phosphate O-acyltransferase, EC 2.3.1.51
   1-isoheptadecanoyl-sn-glycerol 3-phosphate (15-methyl-hexadecanoyl, iso-C17) + fa11coa, Iso-C17:0 CoA Isoheptadecanoyl-CoA => CoA + 1,2-diisoheptadecanoyl-sn-glycerol 3-phosphate (15-methyl-hexadecanoyl, iso-C17)  (cytosol)
   Genes: EFM7_RS05505 or WP_002356461.1

107. isoheptadecanoyl-phosphatidate cytidylyltransferase, EC 2.7.7.41
   CTP + H+ + 1,2-diisoheptadecanoyl-sn-glycerol 3-phosphate (15-methyl-hexadecanoyl, iso-C17) => CDP-1,2-diisoheptadecanoylglycerol (15-methyl-hexadecanoyl, iso-C17) + Diphosphate  (cytosol)
   Genes: WP_002359680.1 or EFM7_RS14080

108. isoheptadecanoyl-CDPdiacylglycerolsn-glycerol-3-phosphate 3-phosphatidyltransferase, EC 2.7.8.5
   CDP-1,2-diisoheptadecanoylglycerol (15-methyl-hexadecanoyl, iso-C17) + Glycerol 3-phosphate => CMP + H+ + Phosphatidylglycerophosphate (15-methyl-hexadecanoyl, iso-C17)  (cytosol)
   Genes: WP_002365382.1 or EFM7_RS04235

109. isoheptadecanoyl-Phosphatidylglycerophosphate phosphohydrolase, EC 3.1.3.27
   H2O + Phosphatidylglycerophosphate (15-methyl-hexadecanoyl, iso-C17) => Phosphatidylglycerol (15-methyl-hexadecanoyl, iso-C17) + phosphate  (cytosol)
   Genes: WP_010710809.1

110. isoheptadecanoyl-CDPdiacylglycerol-serine O-phosphatidyltransferase, EC 2.7.8.8
   CDP-1,2-diisoheptadecanoylglycerol (15-methyl-hexadecanoyl, iso-C17) + L-serine => CMP + H+ + Phosphatidylserine (15-methyl-hexadecanoyl, iso-C17)  (cytosol)

111. isoheptadecanoyl-phosphatidylserine decarboxylase, EC 4.1.1.65
   H+ + Phosphatidylserine (15-methyl-hexadecanoyl, iso-C17) => CO2 + Phosphatidylethanolamine (15-methyl-hexadecanoyl, iso-C17)  (cytosol)

112. isoheptadecanoyl-phosphatidic acid phosphatase, EC 3.1.3.4
   H2O + 1,2-diisoheptadecanoyl-sn-glycerol 3-phosphate (15-methyl-hexadecanoyl, iso-C17) => 1,2-Diisoheptadecanoyl-sn-glycerol + phosphate  (cytosol)

113. isoheptadecanoyl-Diacylglycerol kinase, EC 2.7.1.107
   1,2-Diisoheptadecanoyl-sn-glycerol + ATP => ADP + H+ + 1,2-diisoheptadecanoyl-sn-glycerol 3-phosphate (15-methyl-hexadecanoyl, iso-C17)  (cytosol)
   Genes: WP_002387466.1 or WP_002355572.1 or EFM7_RS11485 or WP_002356498.1 or WP_002356519.1

114. glycerol-3-phosphate cytidylyltransferase, EC 2.7.7.39
   CTP + Glycerol 3-phosphate + H+ => CDPglycerol + Diphosphate  (cytosol)
   Genes: EFM7_RS09700 or WP_002356917.1

115. Glycerol-3-Phosphate Dehydrogenase (NAD), EC 1.1.1.94
   Glycerol 3-phosphate + NAD+ <=> Dihydroxyacetone phosphate + H+ + NADH  (cytosol)
   Genes: EFM7_RS08090 or EFM7_RS08090

116. Alkaline Phosphatase, EC 3.1.3.1
   Dihydroxyacetone phosphate + H2O => glycerone + phosphate  (cytosol)
   Genes: WP_002361977.1 or WP_002414149.1 or EFM7_RS14210

117. glycerol-3-phosphate dehydrogenase (NADP), EC 1.1.1.94
   Glycerol 3-phosphate + NADP+ => Dihydroxyacetone phosphate + H+ + NADPH  (cytosol)
   Genes: EFM7_RS08090 or EFM7_RS08090

118. glycerol 3 phosphate oxidase, EC 1.1.3.21
   Glycerol 3-phosphate + O2 => Dihydroxyacetone phosphate + Hydrogen peroxide  (cytosol)
   Genes: WP_002384386.1 or EFM7_RS08720

119. CTP:D-fructose-6-phosphate 1-phosphotransferase
   CTP + D-Fructose 6-phosphate <=> CDP + D-Fructose 1,6-bisphosphate + H+  (cytosol)
   Genes: EFM7_RS09265

120. diacylglycerol kinase (n-C12:0), EC 2.7.1.107
   1,2-Diacyl-sn-glycerol (didodecanoyl, n-C12:0) + ATP => ADP + H+ + 1,2-didodecanoyl-sn-glycerol 3-phosphate  (cytosol)
   Genes: EFM7_RS11485 or WP_002355572.1 or WP_002387466.1 or WP_002356519.1 or WP_002356498.1

121. diacylglycerol kinase (n-C14:0), EC 2.7.1.107
   1,2-Diacyl-sn-glycerol (ditetradecanoyl, n-C14:0) + ATP => ADP + H+ + 1,2-ditetradecanoyl-sn-glycerol 3-phosphate  (cytosol)
   Genes: WP_002387466.1 or EFM7_RS11485 or WP_002355572.1 or WP_002356498.1 or WP_002356519.1

122. diacylglycerol kinase (n-C14:1), EC 2.7.1.107
   1,2-Diacyl-sn-glycerol (ditetradec-7-enoyl, n-C14:1) + ATP => ADP + H+ + 1,2-ditetradec-7-enoyl-sn-glycerol 3-phosphate  (cytosol)
   Genes: WP_002356519.1 or WP_002356498.1 or EFM7_RS11485 or WP_002355572.1 or WP_002387466.1

123. diacylglycerol kinase (n-C16:0), EC 2.7.1.107
   1,2-Diacyl-sn-glycerol (dihexadecanoyl, n-C16:0) + ATP => ADP + H+ + 1,2-dihexadecanoyl-sn-glycerol 3-phosphate  (cytosol)
   Genes: WP_002356519.1 or WP_002356498.1 or EFM7_RS11485 or WP_002355572.1 or WP_002387466.1

124. diacylglycerol kinase (n-C16:1), EC 2.7.1.107
   1,2-Diacyl-sn-glycerol (dihexadec-9-enoyl, n-C16:1) + ATP => ADP + H+ + 1,2-dihexadec-9-enoyl-sn-glycerol 3-phosphate  (cytosol)
   Genes: WP_002356519.1 or WP_002356498.1 or WP_002355572.1 or EFM7_RS11485 or WP_002387466.1

125. diacylglycerol kinase (n-C18:1), EC 2.7.1.107
   1,2-Diacyl-sn-glycerol (dioctadec-11-enoyl, n-C18:1) + ATP => ADP + H+ + 1,2-dioctadec-11-enoyl-sn-glycerol 3-phosphate  (cytosol)
   Genes: WP_002356498.1 or WP_002356519.1 or WP_002387466.1 or EFM7_RS11485 or WP_002355572.1

126. Ethanolamine-Phosphate Cytidylyltransferase, EC 2.7.7.14
   (2-Aminoethyl)phosphonate + CTP + H+ => CMP-2-aminoethylphosphonate + Diphosphate  (cytosol)
   Genes: EFM7_RS13450

127. Glycerophosphodiester Phosphodiesterase (Glycerophosphocholine), EC 3.1.4.2, 3.1.4.46
   sn-Glycero-3-phosphocholine + H2O => Choline + Glycerol 3-phosphate + H+  (cytosol)
   Genes: EFM7_RS13805 or WP_002363211.1 or EFM7_RS09730 or WP_002356924.1 or WP_002364138.1 or EFM7_RS08615

128. Choline dehydrogenase (NADP)
   Choline + NADP+ <=> betaine aldehyde + H+ + NADPH  (cytosol)
   Genes: WP_002413867.1 or WP_002382342.1 or EFM7_RS08435 or WP_002359028.1 or EFM7_RS12660 or EFM7_RS05640

129. Choline Kinase, EC 2.7.1.32
   ATP + Choline => ADP + choline phosphate(1-) + H+  (cytosol)
   Genes: WP_002370727.1 or EFM7_RS05620

130. anteisopentadecanoyl-Diacylglycerol kinase, EC 2.7.1.107
   1,2-Dianteisopentadecanoyl-sn-glycerol + ATP => ADP + H+ + 1,2-dianteisopentadecanoyl-sn-glycerol 3-phosphate (12-methyl-tetradecanoyl, anteiso-C15)  (cytosol)
   Genes: WP_002356519.1 or WP_002356498.1 or WP_002355572.1 or EFM7_RS11485 or WP_002387466.1

131. isohexadecanoyl-Diacylglycerol kinase, EC 2.7.1.107
   1,2-Diisohexadecanoyl-sn-glycerol + ATP => ADP + H+ + 1,2-diisohexadecanoyl-sn-glycerol 3-phosphate (14-methyl-pentadecanoyl, iso-C16)  (cytosol)
   Genes: WP_002356519.1 or WP_002356498.1 or EFM7_RS11485 or WP_002355572.1 or WP_002387466.1

132. isopentadecanoyl-Diacylglycerol kinase, EC 2.7.1.107
   1,2-Diisopentadecanoyl-sn-glycerol + ATP => ADP + H+ + 1,2-diisopentadecanoyl-sn-glycerol 3-phosphate (13-methyl-tetradecanoyl, iso-C15)  (cytosol)
   Genes: WP_002387466.1 or EFM7_RS11485 or WP_002355572.1 or WP_002356498.1 or WP_002356519.1

133. isotetradecanoyl-Diacylglycerol kinase, EC 2.7.1.107
   1,2-Diisotetradecanoyl-sn-glycerol + ATP => ADP + H+ + 1,2-diisotetradecanoyl-sn-glycerol 3-phosphate (12-methyl-tridecanoyl, iso-C14)  (cytosol)
   Genes: WP_002356519.1 or WP_002356498.1 or EFM7_RS11485 or WP_002355572.1 or WP_002387466.1

134. Lysolecithin 2,3-acylmutase
   2-Acyl-Sn-Glycero-3-Phosphocholine <=> lysophosphatidylcholine  (cytosol)
   Genes: EFM7_RS10585 or EFM7_RS11550 or WP_002356936.1 or EFM7_RS09770

135. Lysophospholipase L1 (2-acylglycerophosphoethanolamine, n-C12:0), EC 3.1.1.5
   1-Acyl-sn-glycero-3-phosphoethanolamine (n-C12:0) + H2O => laurate + sn-Glycero-3-phosphoethanolamine + H+  (cytosol)
   Genes: EFM7_RS16205

136. Glycerophosphodiester phosphodiesterase (Glycerophosphoethanolamine), EC 3.1.4.46
   sn-Glycero-3-phosphoethanolamine + H2O => Ethanolamine + Glycerol 3-phosphate + H+  (cytosol)
   Genes: EFM7_RS09730 or WP_002356924.1 or WP_002363211.1 or EFM7_RS13805 or EFM7_RS08615 or WP_002364138.1

137. Lysophospholipase L1 (2-acylglycerophosphoethanolamine, n-C14:0), EC 3.1.1.5
   1-Acyl-sn-glycero-3-phosphoethanolamine (n-C14:0) + H2O => sn-Glycero-3-phosphoethanolamine + H+ + tetradecanoate (n-C14:0)  (cytosol)
   Genes: EFM7_RS16205

138. Lysophospholipase L1 (2-acylglycerophosphoethanolamine, n-C14:1), EC 3.1.1.5
   1-Acyl-sn-glycero-3-phosphoethanolamine (n-C14:1) + H2O => sn-Glycero-3-phosphoethanolamine + H+ + tetradecenoate (n-C14:1)  (cytosol)
   Genes: EFM7_RS16205

139. Lysophospholipase L1 (2-acylglycerophosphoethanolamine, n-C16:0), EC 3.1.1.5
   1-Acyl-sn-glycero-3-phosphoethanolamine (n-C16:0) + H2O => sn-Glycero-3-phosphoethanolamine + H+ + Hexadecanoate (n-C16:0)  (cytosol)
   Genes: EFM7_RS16205

140. Lysophospholipase L1 (2-acylglycerophosphoethanolamine, n-C16:1), EC 3.1.1.5
   1-Acyl-sn-glycero-3-phosphoethanolamine (n-C16:1) + H2O => sn-Glycero-3-phosphoethanolamine + H+ + Hexadecenoate (n-C16:1)  (cytosol)
   Genes: EFM7_RS16205

141. Lysophospholipase L1 (2-acylglycerophosphoethanolamine, n-C18:0), EC 3.1.1.5
   1-Acyl-sn-glycero-3-phosphoethanolamine (n-C18:0) + H2O => sn-Glycero-3-phosphoethanolamine + H+ + octadecanoate (n-C18:0)  (cytosol)
   Genes: EFM7_RS16205

142. Lysophospholipase L1 (2-acylglycerophosphoethanolamine, n-C18:1), EC 3.1.1.5
   1-Acyl-sn-glycero-3-phosphoethanolamine (n-C18:1) + H2O => sn-Glycero-3-phosphoethanolamine + H+ + octadecenoate (n-C18:1)  (cytosol)
   Genes: EFM7_RS16205

143. Lysophospholipase L1 (2-acylglycerophosphoglycerol, n-C12:0), EC 3.1.1.5
   1-Acyl-sn-glycero-3-phosphoglycerol (n-C12:0) + H2O => laurate + Glycerophosphoglycerol + H+  (cytosol)
   Genes: EFM7_RS16205

144. Glycerophosphodiester phosphodiesterase (Glycerophosphoglycerol), EC 3.1.4.46
   Glycerophosphoglycerol + H2O => Glycerol 3-phosphate + Glycerol + H+  (cytosol)
   Genes: WP_002364138.1 or EFM7_RS08615 or WP_002356924.1 or EFM7_RS09730 or EFM7_RS13805 or WP_002363211.1

145. Lysophospholipase L1 (2-acylglycerophosphoglycerol, n-C14:0), EC 3.1.1.5
   1-Acyl-sn-glycero-3-phosphoglycerol (n-C14:0) + H2O => Glycerophosphoglycerol + H+ + tetradecanoate (n-C14:0)  (cytosol)
   Genes: EFM7_RS16205

146. Lysophospholipase L1 (2-acylglycerophosphoglycerol, n-C14:1), EC 3.1.1.5
   1-Acyl-sn-glycero-3-phosphoglycerol (n-C14:1) + H2O => Glycerophosphoglycerol + H+ + tetradecenoate (n-C14:1)  (cytosol)
   Genes: EFM7_RS16205

147. Lysophospholipase L1 (2-acylglycerophosphoglycerol, n-C16:0), EC 3.1.1.5
   1-Acyl-sn-glycero-3-phosphoglycerol (n-C16:0) + H2O => Glycerophosphoglycerol + H+ + Hexadecanoate (n-C16:0)  (cytosol)
   Genes: EFM7_RS16205

148. Lysophospholipase L1 (2-acylglycerophosphoglycerol, n-C16:1), EC 3.1.1.5
   1-Acyl-sn-glycero-3-phosphoglycerol (n-C16:1) + H2O => Glycerophosphoglycerol + H+ + Hexadecenoate (n-C16:1)  (cytosol)
   Genes: EFM7_RS16205

149. Lysophospholipase L1 (2-acylglycerophosphoglycerol, n-C18:0), EC 3.1.1.5
   1-Acyl-sn-glycero-3-phosphoglycerol (n-C18:0) + H2O => Glycerophosphoglycerol + H+ + octadecanoate (n-C18:0)  (cytosol)
   Genes: EFM7_RS16205

150. Lysophospholipase L1 (2-acylglycerophosphoglycerol, n-C18:1), EC 3.1.1.5
   1-Acyl-sn-glycero-3-phosphoglycerol (n-C18:1) + H2O => Glycerophosphoglycerol + H+ + octadecenoate (n-C18:1)  (cytosol)
   Genes: EFM7_RS16205

151. Lysophospholipase L2 (2-acylglycerophosphotidate, n-C12:0), EC 3.1.1.5
   2-dodecanoyl-sn-glycerol 3-phosphate + H2O => laurate + Glycerol 3-phosphate + 2 H+  (cytosol)
   Genes: EFM7_RS16205

152. Lysophospholipase L2 (2-acylglycerophosphotidate, n-C14:0), EC 3.1.1.5
   2-tetradecanoyl-sn-glycerol 3-phosphate + H2O => Glycerol 3-phosphate + 2 H+ + tetradecanoate (n-C14:0)  (cytosol)
   Genes: EFM7_RS16205

153. Lysophospholipase L2 (2-acylglycerophosphotidate, n-C14:1), EC 3.1.1.5
   2-tetradec-7-enoyl-sn-glycerol 3-phosphate + H2O => Glycerol 3-phosphate + 2 H+ + tetradecenoate (n-C14:1)  (cytosol)
   Genes: EFM7_RS16205

154. Lysophospholipase L2 (2-acylglycerophosphotidate, n-C16:0), EC 3.1.1.5
   2-hexadecanoyl-sn-glycerol 3-phosphate + H2O => Glycerol 3-phosphate + 2 H+ + Hexadecanoate (n-C16:0)  (cytosol)
   Genes: EFM7_RS16205

155. Lysophospholipase L2 (2-acylglycerophosphotidate, n-C16:1), EC 3.1.1.5
   2-hexadec-9-enoyl-sn-glycerol 3-phosphate + H2O => Glycerol 3-phosphate + 2 H+ + Hexadecenoate (n-C16:1)  (cytosol)
   Genes: EFM7_RS16205

156. Lysophospholipase L2 (2-acylglycerophosphotidate, n-C18:0), EC 3.1.1.5
   2-octadecanoyl-sn-glycerol 3-phosphate + H2O => Glycerol 3-phosphate + 2 H+ + octadecanoate (n-C18:0)  (cytosol)
   Genes: EFM7_RS16205

157. Lysophospholipase L2 (2-acylglycerophosphotidate, n-C18:1), EC 3.1.1.5
   2-octadec-11-enoyl-sn-glycerol 3-phosphate + H2O => Glycerol 3-phosphate + 2 H+ + octadecenoate (n-C18:1)  (cytosol)
   Genes: EFM7_RS16205

158. Lysophospholipase L2 (2-acylglycerophosphoethanolamine, n-C12:0), EC 3.1.1.5
   2-Acyl-sn-glycero-3-phosphoethanolamine (n-C12:0) + H2O => laurate + sn-Glycero-3-phosphoethanolamine + H+  (cytosol)
   Genes: EFM7_RS16205

159. Lysophospholipase L2 (2-acylglycerophosphoethanolamine, n-C14:0), EC 3.1.1.5
   2-Acyl-sn-glycero-3-phosphoethanolamine (n-C14:0) + H2O => sn-Glycero-3-phosphoethanolamine + H+ + tetradecanoate (n-C14:0)  (cytosol)
   Genes: EFM7_RS16205

160. Lysophospholipase L2 (2-acylglycerophosphoethanolamine, n-C14:1), EC 3.1.1.5
   2-Acyl-sn-glycero-3-phosphoethanolamine (n-C14:1) + H2O => sn-Glycero-3-phosphoethanolamine + H+ + tetradecenoate (n-C14:1)  (cytosol)
   Genes: EFM7_RS16205

161. Lysophospholipase L2 (2-acylglycerophosphoethanolamine, n-C16:0), EC 3.1.1.5
   2-Acyl-sn-glycero-3-phosphoethanolamine (n-C16:0) + H2O => sn-Glycero-3-phosphoethanolamine + H+ + Hexadecanoate (n-C16:0)  (cytosol)
   Genes: EFM7_RS16205

162. Lysophospholipase L2 (2-acylglycerophosphoethanolamine, n-C16:1), EC 3.1.1.5
   2-Acyl-sn-glycero-3-phosphoethanolamine (n-C16:1) + H2O => sn-Glycero-3-phosphoethanolamine + H+ + Hexadecenoate (n-C16:1)  (cytosol)
   Genes: EFM7_RS16205

163. Lysophospholipase L2 (2-acylglycerophosphoethanolamine, n-C18:0), EC 3.1.1.5
   2-Acyl-sn-glycero-3-phosphoethanolamine (n-C18:0) + H2O => sn-Glycero-3-phosphoethanolamine + H+ + octadecanoate (n-C18:0)  (cytosol)
   Genes: EFM7_RS16205

164. Lysophospholipase L2 (2-acylglycerophosphoethanolamine, n-C18:1), EC 3.1.1.5
   2-Acyl-sn-glycero-3-phosphoethanolamine (n-C18:1) + H2O => sn-Glycero-3-phosphoethanolamine + H+ + octadecenoate (n-C18:1)  (cytosol)
   Genes: EFM7_RS16205

165. Lysophospholipase L2 (2-acylglycerophosphoglycerol, n-C12:0), EC 3.1.1.5
   2-Acyl-sn-glycero-3-phosphoglycerol (n-C12:0) + H2O => laurate + Glycerophosphoglycerol + H+  (cytosol)
   Genes: EFM7_RS16205

166. Lysophospholipase L2 (2-acylglycerophosphoglycerol, n-C14:0), EC 3.1.1.5
   2-Acyl-sn-glycero-3-phosphoglycerol (n-C14:0) + H2O => Glycerophosphoglycerol + H+ + tetradecanoate (n-C14:0)  (cytosol)
   Genes: EFM7_RS16205

167. Lysophospholipase L2 (2-acylglycerophosphoglycerol, n-C14:1), EC 3.1.1.5
   2-Acyl-sn-glycero-3-phosphoglycerol (n-C14:1) + H2O => Glycerophosphoglycerol + H+ + tetradecenoate (n-C14:1)  (cytosol)
   Genes: EFM7_RS16205

168. Lysophospholipase L2 (2-acylglycerophosphoglycerol, n-C16:0), EC 3.1.1.5
   2-Acyl-sn-glycero-3-phosphoglycerol (n-C16:0) + H2O => Glycerophosphoglycerol + H+ + Hexadecanoate (n-C16:0)  (cytosol)
   Genes: EFM7_RS16205

169. Lysophospholipase L2 (2-acylglycerophosphoglycerol, n-C16:1), EC 3.1.1.5
   2-Acyl-sn-glycero-3-phosphoglycerol (n-C16:1) + H2O => Glycerophosphoglycerol + H+ + Hexadecenoate (n-C16:1)  (cytosol)
   Genes: EFM7_RS16205

170. Lysophospholipase L2 (2-acylglycerophosphoglycerol, n-C18:0), EC 3.1.1.5
   2-Acyl-sn-glycero-3-phosphoglycerol (n-C18:0) + H2O => Glycerophosphoglycerol + H+ + octadecanoate (n-C18:0)  (cytosol)
   Genes: EFM7_RS16205

171. Lysophospholipase L2 (2-acylglycerophosphoglycerol, n-C18:1), EC 3.1.1.5
   2-Acyl-sn-glycero-3-phosphoglycerol (n-C18:1) + H2O => Glycerophosphoglycerol + H+ + octadecenoate (n-C18:1)  (cytosol)
   Genes: EFM7_RS16205

172. Phosphoethanolamine Cytidyltransferase, EC 2.7.7.14
   CTP + O-phosphonatoethanaminium(1-) + H+ => CDP-ethanolamine(1-) + Diphosphate  (cytosol)
   Genes: EFM7_RS13450

173. Alkyl Acylglycerol Phosphoethanolamine Transferase
   1-alkyl 2-acylglycerol + CDP-ethanolamine(1-) + H+ => 1-alkyl 2-acylglycerol 3-phosphoethanolamine + CMP + H2O  (cytosol)
   Genes: EFM7_RS07155 or WP_002414266.1

174. CDP-ethanolamine:N-acylsphingosine ethanolaminephosphotransferase
   CDP-ethanolamine(1-) + N-acylsphingosine => CMP + H+ + Ceramide phosphoethanolamine  (cytosol)
   Genes: WP_002356916.1

Subsystem: Glycerophospholipid metabolism